Pathway: Protein export - Thermomonas sp. XSG
KEGG pathway thex03060
Organism: Thermomonas sp. XSG (Prokaryotes > Bacteria > other Gammaproteobacteria > Thermomonas)
The steps and any description are KEGG's general ones. This genome's genes are matched to them by orthology.
Only part of this genome's gene assignments is listed here.
Class: Genetic Information Processing > Folding, sorting and degradation

## Genes
  ffs (ICG51_002135): signal recognition particle 4.5S RNA [K01983]
  secA (ICG51_001058): preprotein translocase subunit SecA [K03070; EC 7.4.2.8]
  secB (ICG51_001222): protein-export chaperone SecB [K03071]
  secD (ICG51_000530): protein translocase subunit SecD [K03072]
  secE (ICG51_000823): preprotein translocase subunit SecE [K03073]
  secF (ICG51_000529): protein translocase subunit SecF [K03074]
  secG (ICG51_000559): preprotein translocase subunit SecG [K03075]
  secY (ICG51_000790): preprotein translocase subunit SecY [K03076]
  lepB (ICG51_002172): signal peptidase I [K03100; EC 3.4.21.89]
  lspA (ICG51_002429): signal peptidase II [K03101; EC 3.4.23.36]
  ffh (ICG51_002469): signal recognition particle protein [K03106; EC 3.6.5.4]
  ftsY (ICG51_000548): signal recognition particle-docking protein FtsY [K03110]
  tatA (ICG51_001510): twin-arginine translocase TatA/TatE family subunit [K03116]
  tatB (ICG51_001509): twin-arginine translocase subunit TatB [K03117]
  tatC (ICG51_001508): twin-arginine translocase subunit TatC [K03118]
  yajC (ICG51_000531): preprotein translocase subunit YajC [K03210]
  yidC (ICG51_001450): membrane protein insertase YidC [K03217]
